SRR9220692.asm1 (Gibbons-Lab/2021_microbiome_course_data): Murein Recycling
Organism: an organism or community that the file does not name
22 reactions and 9 genes.
The model file names no subsystems; reactions are grouped by the subsystem or pathway that their identifiers have in BiGG, VMH, KEGG or MetaCyc, so a group may be only a fragment of its pathway.

1. D-alanine-D-alanine dipeptidase (ALAALAD), EC 3.4.13.22
   D-Alanyl-D-alanine + H2O => 2 D-Alanine  (cytosol)
   Genes: k141_17_122

2. L-alanyl-gamma-L-glutamate peptidase (LALGP), EC 3.4.13.18
   L-alanine-L-glutamate + H2O => L-Alanine + L-Glutamate  (cytosol)

3. Murein D,D-endopeptidase (murein3px4p) (periplasm) (MDDEP2pp)
   H2O + Two disacharide linked murein units, tripeptide crosslinked tetrapeptide (A2pm->D-ala) (middle of chain) => Two linked disacharide tetrapeptide and tripeptide murein units (uncrosslinked, middle of chain)  (periplasm)

4. Murein lytic transglycosylase (murein4p3p) (periplasm) (MLTGY2pp)
   Two linked disacharide tetrapeptide and tripeptide murein units (uncrosslinked, middle of chain) => N-Acetyl-D-glucosamine(anhydrous)N-Acetylmuramyl-tripeptide + N-Acetyl-D-glucosamine(anhydrous)N-Acetylmuramyl-tetrapeptide  (periplasm)

5. N-Acetyl-D-glucosamine(anhydrous)N-Acetylmuramyl-tripeptide amidase (periplasm) (AGM3PApp)
   N-Acetyl-D-glucosamine(anhydrous)N-Acetylmuramyl-tripeptide + H2O => L-alanine-D-glutamate-meso-2,6-diaminoheptanedioate + N-Acetyl-D-glucosamine(anhydrous)N-Acetylmuramic acid  (periplasm)

6. Tripeptide (LalaDgluMdap) transport via ABC system (periplasm) (3PEPTabcpp)
   L-alanine-D-glutamate-meso-2,6-diaminoheptanedioate [periplasm] + ATP [cytosol] + H2O [cytosol] => L-alanine-D-glutamate-meso-2,6-diaminoheptanedioate [cytosol] + ADP [cytosol] + H+ [cytosol] + Phosphate [cytosol]
   Genes: k141_13_118 or (k141_13_118 and k141_13_120 and k141_17_240) or (k141_13_118 and k141_13_89 and k141_17_240) or (k141_13_118 and k141_17_240 and k141_19_12) or (k141_13_120 and k141_17_240 and k141_17_241) or (k141_17_240 and k141_17_241 and k141_19_12)

7. UDP-N-acetylmuramate:L-alanyl-gamma-D-glutamyl-meso-diaminopimelate ligase (UM3PL)
   L-alanine-D-glutamate-meso-2,6-diaminoheptanedioate + ATP + UDP-N-acetylmuramate => ADP + H+ + Phosphate + UDP-N-acetylmuramoyl-L-alanyl-D-gamma-glutamyl-meso-2,6-diaminopimelate  (cytosol)
   Genes: k141_13_127

8. GlcNAc-anhMurNAc transport in via proton symport (periplasm) (AGMt2pp)
   N-Acetyl-D-glucosamine(anhydrous)N-Acetylmuramic acid [periplasm] + H+ [periplasm] => N-Acetyl-D-glucosamine(anhydrous)N-Acetylmuramic acid [cytosol] + H+ [cytosol]

9. N-Acetyl-D-glucosamine(anhydrous)N-Acetylmuramyl beta -1,4-N-acetylglucosaminidase (AGMH)
   N-Acetyl-D-glucosamine(anhydrous)N-Acetylmuramic acid + H2O => N-Acetyl-D-glucosamine + 1,6-anhydrous-N-Acetylmuramate  (cytosol)
   Genes: k141_9_21

10. N-acetylglucosamine kinase (ACGAMK), EC 2.7.1.59
   N-Acetyl-D-glucosamine + ATP => N-Acetyl-D-glucosamine 6-phosphate + ADP + H+  (cytosol)

11. 1,6-anhydrous-N-Acetylmuramate kinase (ANHMK)
   1,6-anhydrous-N-Acetylmuramate + ATP + H2O => N-acetylmuramate 6-phosphate + ADP + H+  (cytosol)

12. GlcNAc-anhMurNAc tripeptide transport in via proton symport (periplasm) (AGM3Pt2pp)
   N-Acetyl-D-glucosamine(anhydrous)N-Acetylmuramyl-tripeptide [periplasm] + H+ [periplasm] => N-Acetyl-D-glucosamine(anhydrous)N-Acetylmuramyl-tripeptide [cytosol] + H+ [cytosol]

13. N-Acetyl-D-glucosamine(anhydrous)N-Acetylmuramyl-tripeptide beta -1,4-N-acetylglucosaminidase (AGM3PH)
   N-Acetyl-D-glucosamine(anhydrous)N-Acetylmuramyl-tripeptide + H2O => N-Acetyl-D-glucosamine + 1,6-anhydrous-N-Acetylmuramyl-tripeptide  (cytosol)
   Genes: k141_9_21

14. Anhydrous-N-Acetylmuramyl-tripeptide amidase (AM3PA)
   1,6-anhydrous-N-Acetylmuramyl-tripeptide + H2O => L-alanine-D-glutamate-meso-2,6-diaminoheptanedioate + 1,6-anhydrous-N-Acetylmuramate  (cytosol)

15. N-Acetyl-D-glucosamine(anhydrous)N-Acetylmuramyl-tetrapeptide amidase (periplasm) (AGM4PApp)
   N-Acetyl-D-glucosamine(anhydrous)N-Acetylmuramyl-tetrapeptide + H2O => L-alanine-D-glutamate-meso-2,6-diaminoheptanedioate-D-alanine + N-Acetyl-D-glucosamine(anhydrous)N-Acetylmuramic acid  (periplasm)

16. Tetrapeptide (LalaDgluMdapDala) transport via ABC system (periplasm) (4PEPTabcpp)
   L-alanine-D-glutamate-meso-2,6-diaminoheptanedioate-D-alanine [periplasm] + ATP [cytosol] + H2O [cytosol] => L-alanine-D-glutamate-meso-2,6-diaminoheptanedioate-D-alanine [cytosol] + ADP [cytosol] + H+ [cytosol] + Phosphate [cytosol]
   Genes: k141_13_118 or (k141_13_118 and k141_13_120 and k141_17_240) or (k141_13_118 and k141_13_89 and k141_17_240) or (k141_13_118 and k141_17_240 and k141_19_12) or (k141_13_120 and k141_17_240 and k141_17_241) or (k141_17_240 and k141_17_241 and k141_19_12)

17. UDP-N-acetylmuramate:L-alanyl-gamma-D-glutamyl-meso-diaminopimelate-D-alanine ligase (UM4PL)
   L-alanine-D-glutamate-meso-2,6-diaminoheptanedioate-D-alanine + ATP + UDP-N-acetylmuramate => ADP + H+ + Phosphate + UDP-N-acetylmuramoyl-L-alanyl-D-gamma-glutamyl-meso-2,6-diaminopimelate-D-alanine  (cytosol)
   Genes: k141_13_127

18. UDP-N-acetylmuramoyl-L-alanyl-D-gamma-glutamyl-meso-2,6-diaminopimelate-D-alanine L,D-carboxypeptidase (UM4PCP)
   H2O + UDP-N-acetylmuramoyl-L-alanyl-D-gamma-glutamyl-meso-2,6-diaminopimelate-D-alanine => D-Alanine + UDP-N-acetylmuramoyl-L-alanyl-D-gamma-glutamyl-meso-2,6-diaminopimelate  (cytosol)

19. GlcNAc-anhMurNAc tetrapeptide transport in via proton symport (periplasm) (AGM4Pt2pp)
   N-Acetyl-D-glucosamine(anhydrous)N-Acetylmuramyl-tetrapeptide [periplasm] + H+ [periplasm] => N-Acetyl-D-glucosamine(anhydrous)N-Acetylmuramyl-tetrapeptide [cytosol] + H+ [cytosol]

20. N-Acetyl-D-glucosamine(anhydrous)N-Acetylmuramyl-tetrapeptide beta -1,4-N-acetylglucosaminidase (AGM4PH)
   N-Acetyl-D-glucosamine(anhydrous)N-Acetylmuramyl-tetrapeptide + H2O => N-Acetyl-D-glucosamine + 1,6-anhydrous-N-Acetylmuramyl-tetrapeptide  (cytosol)
   Genes: k141_9_21

21. Anhydrous-N-Acetylmuramyl-tetrapeptide amidase (AM4PA)
   1,6-anhydrous-N-Acetylmuramyl-tetrapeptide + H2O => L-alanine-D-glutamate-meso-2,6-diaminoheptanedioate-D-alanine + 1,6-anhydrous-N-Acetylmuramate  (cytosol)

22. Murein L,D-endopeptidase (murein5px3p) (periplasm) (MLDEP2pp)
   H2O + Two disacharide linked murein units, pentapeptide corsslinked tripeptide (A2pm->A2pm) (middle of chain) => Two linked disacharide pentapeptide and tripeptide murein units (uncrosslinked, middle of chain)  (periplasm)

Genes: k141_13_118, k141_13_120, k141_17_240, k141_13_89, k141_19_12, k141_17_241, k141_9_21, k141_17_122, k141_13_127